AGORA2 Escherichia coli DEC2E: Tyrosine metabolism
Organism: Escherichia coli DEC2E
10 reactions and 25 genes.

- 3,4-Dihydroxymandelaldehyde + proton + Nicotinamide adenine dinucleotide - reduced ⇌ 3,4-Dihydroxyphenylethyleneglycol + Nicotinamide adenine dinucleotide in the cytosol. 3, 4-Dihydroxyphenylethyleneglycol:NAD+ Oxidoreductase (EC 1.1.1.1), encoded by WP_001058802.1 or BD19_RS16350 or WP_000645206.1 or BD19_RS17410 or WP_000737368.1 or BD19_RS08440 or BD19_RS03200 or WP_000234753.1 or BD19_RS04985 or WP_012578983.1 or BD19_RS20600 or BD19_RS22020.
- L-Arogenate + Nicotinamide adenine dinucleotide ⇌ Carbon dioxide + Nicotinamide adenine dinucleotide - reduced + L-tyrosine in the cytosol. Arogenate dehydrogenase (NAD+) (EC 1.3.1.43), encoded by 868142.3.2567_10_23.peg.
- S-Adenosyl-L-methionine + Nicotinamide adenine dinucleotide phosphate - reduced + L-tyrosine ⇌ 5-Deoxyadenosine + proton + Iminoglycine + L-methionine + Nicotinamide adenine dinucleotide phosphate + p-Cresol in the cytosol. 2-iminoacetate synthase, encoded by 868142.3.4225.peg.
- 2-Oxoglutarate + L-tyrosine ⇌ 3-(4-hydroxyphenyl)pyruvate + L-glutamate in the cytosol. Tyrosine Transaminase (EC 2.6.1.1, 2.6.1.5, 2.6.1.57, 2.6.1.9), encoded by 868142.3.1241_21.peg or 868142.3.1859_20.peg or 868142.3.1983_21.peg or 868142.3.2634_21.peg or 868142.3.2635_21.peg or 868142.3.4346_16.peg.
- 3-(4-hydroxyphenyl)pyruvate + O2 → Carbon dioxide + homogentisate in the cytosol. 4-Hydroxyphenylpyruvate:Oxygen Oxidoreductase (EC 1.13.11.27), encoded by BD19_RS01050 or BD19_RS01050.
- 2 3-(4-hydroxyphenyl)pyruvate + O2 → 2 4-hydroxyphenylacetate + 2 Carbon dioxide in the cytosol. 4-Hydroxyphenylpyruvate:oxygen oxidoreductase (decarboxylating), encoded by WP_000815375.1.
- Maleylpyruvate ⇌ 3-Fumarylpyruvate in the cytosol. 3-Maleylpyruvate cis-trans-isomerase, encoded by WP_000861331.1.
- Nicotinamide adenine dinucleotide + Prephenate → 3-(4-hydroxyphenyl)pyruvate + Carbon dioxide + Nicotinamide adenine dinucleotide - reduced in the cytosol. prephenate dehydrogenase (EC 1.3.1.12), encoded by 868142.3.2567_10_23.peg.
- Nicotinamide adenine dinucleotide phosphate + Prephenate → 3-(4-hydroxyphenyl)pyruvate + Carbon dioxide + Nicotinamide adenine dinucleotide phosphate - reduced in the cytosol. PrephenateNADP+ oxidoreductase(decarboxylating) (EC 1.3.1.13), encoded by BD19_RS10160.
- ATP + proton + Protein tyrosine ⇌ Protein Tyrosine Phosphate + ADP in the cytosol. ATP:[protein]-L-tyrosine O-phosphotransferase (receptor-type), encoded by WP_000105780.1.

Genes: 868142.3.4225.peg, WP_001058802.1, BD19_RS16350, WP_000645206.1, BD19_RS17410, WP_000737368.1, BD19_RS08440, BD19_RS03200, WP_000234753.1, BD19_RS04985, WP_012578983.1, BD19_RS20600, BD19_RS22020, BD19_RS01050, WP_000815375.1, 868142.3.2567_10_23.peg, WP_000861331.1, BD19_RS10160, WP_000105780.1, 868142.3.1241_21.peg, 868142.3.1859_20.peg, 868142.3.1983_21.peg, 868142.3.2634_21.peg, 868142.3.2635_21.peg, 868142.3.4346_16.peg